De Novo Triacylglycerol Biosynthesis TG(i-21:0/i-18:0/14:0) (SMP0041407, PW042311)

Organism: Homo sapiens
Category: Metabolic

Summary:
A triglyceride (TG, triacylglycerol, TAG, or triacylglyceride) is an ester derived from glycerol and three fatty acids. Triglycerides are the main constituents of body fat in humans and other animals, as well as vegetable fat. They are also present in the blood to enable the bidirectional transference of adipose fat and blood glucose from the liver, and are a major component of human skin oils. (Wikipedia) De novo biosynthesis of triglycerides is also known as the phosphatidic acid pathway, and it is mainly associated with the liver and adipose tissue. All membrane-localized enzymes are coloured dark green in the image. First, dihydroxyacetone phosphate (or glycerone phosphate) from glycolysis is used by the cytosolic enzyme glycerol-3-phosphate dehydrogenase [NAD(+)] to synthesize sn-glycerol 3-phosphate. Second, the mitochondrial outer membrane enzyme glycerol-3-phosphate acyltransferase esterifies an acyl-group to the sn-1 position of sn-glycerol 3-phosphate to form 1-acyl-sn-glycerol 3-phosphate (lysophosphatidic acid or LPA). The next three steps are localized to the endoplasmic reticulum membrane. The enzyme 1-acyl-sn-glycerol-3-phosphate acyltransferase converts LPA into phosphatidic acid (1,2-diacyl-sn-glycerol 3-phosphate) by esterifying an acyl-group to the sn-2 position of the glycerol backbone. Next, magnesium-dependent phosphatidate phosphatase catalyzes the conversion of phosphatidic acid into diacylglycerol. Last, the enzyme diacylglycerol O-acyltransferase synthesizes triacylglycerol from diacylglycerol and a fatty acyl-CoA.

Proteins:
Glycerol-3-phosphate acyltransferase 1, mitochondrial (GPAM, Q9HCL2); Glycerol-3-phosphate dehydrogenase [NAD(+)], cytoplasmic (GPD1, P21695); 1-acyl-sn-glycerol-3-phosphate acyltransferase alpha (AGPAT1, Q99943); Diacylglycerol O-acyltransferase 1 (DGAT1, O75907); Phosphatidate phosphatase LPIN1 (LPIN1, Q14693)

Metabolites:
Coenzyme A; DG(i-21:0/i-18:0/0:0); Dihydroxyacetone phosphate; Glycerol 3-phosphate; Hydrogen Ion; Isoheneicosanoyl-CoA; Isooctadecanoyl-CoA; LPA(i-21:0/0:0); NAD; NADH; PA(i-21:0/i-18:0); Phosphate; TG(i-21:0/i-18:0/14:0); Tetradecanoyl-CoA; Water

Reactions:
1. NADH + Dihydroxyacetone phosphate + Hydrogen Ion => NAD + Glycerol 3-phosphate; enzyme: Glycerol-3-phosphate dehydrogenase [NAD(+)], cytoplasmic (GPD1)
2. Isoheneicosanoyl-CoA + Glycerol 3-phosphate => Coenzyme A + LPA(i-21:0/0:0); enzyme: Glycerol-3-phosphate acyltransferase 1, mitochondrial (GPAM)
3. Isooctadecanoyl-CoA + LPA(i-21:0/0:0) => Coenzyme A + PA(i-21:0/i-18:0); enzyme: 1-acyl-sn-glycerol-3-phosphate acyltransferase alpha (AGPAT1)
4. Water + PA(i-21:0/i-18:0) => DG(i-21:0/i-18:0/0:0) + Phosphate; enzyme: Phosphatidate phosphatase LPIN1 (LPIN1)
5. DG(i-21:0/i-18:0/0:0) + Tetradecanoyl-CoA => Coenzyme A + TG(i-21:0/i-18:0/14:0); enzyme: Diacylglycerol O-acyltransferase 1 (DGAT1)

Linked pathways:
Glycolysis via Dihydroxyacetone phosphate

References:
PMID 18238778, PMID 21873652, PMID 16214399, PMID 8944226, PMID 24549054, PMID 7772607, PMID 14702039, PMID 17974005